Histidine metabolism in Staphylococcus aureus M1229
Subsystem of AGORA2 Staphylococcus aureus M1229, a genome-scale metabolic model of Staphylococcus aureus M1229, version 2.01. It holds 17 reactions and 16 genes.

1. ATP phosphoribosyltransferase, EC 2.4.2.17
   ATP + 5-Phospho-alpha-D-ribose 1-diphosphate -> Diphosphate + 1-(5-Phosphoribosyl)-ATP  (cytosol)
   Genes: 1158478.3.1771_2.peg

2. phosphoribosyl-ATP pyrophosphatase, EC 3.6.1.31
   H2O + 1-(5-Phosphoribosyl)-ATP -> H+ + Diphosphate + 1-(5-Phosphoribosyl)-AMP  (cytosol)
   Genes: 1158478.3.1763_5_4.peg

3. phosphoribosyl-AMP cyclohydrolase, EC 3.5.4.19
   H2O + 1-(5-Phosphoribosyl)-AMP -> 1-(5-Phosphoribosyl)-5-[(5-phosphoribosylamino)methylideneamino]imidazole-4-carboxamide  (cytosol)
   Genes: 1158478.3.1763_5_4.peg

4. 1-(5-phosphoribosyl)-5-[(5-phosphoribosylamino)methylideneamino)imidazole-4-carboxamide isomerase, EC 5.3.1.16
   1-(5-Phosphoribosyl)-5-[(5-phosphoribosylamino)methylideneamino]imidazole-4-carboxamide <-> 5-[(5-phospho-1-deoxyribulos-1-ylamino)methylideneamino]-1-(5-phosphoribosyl)imidazole-4-carboxamide  (cytosol)
   Genes: 1158478.3.1765_6.peg

5. Imidazole-glycerol-3-phosphate synthase, EC 2.4.2.-
   L-glutamine + 5-[(5-phospho-1-deoxyribulos-1-ylamino)methylideneamino]-1-(5-phosphoribosyl)imidazole-4-carboxamide -> 5-Amino-1-(5-Phospho-D-ribosyl)imidazole-4-carboxamide + D-erythro-1-(Imidazol-4-yl)glycerol 3-phosphate + L-glutamate + H+  (cytosol)
   Genes: 1158478.3.1766_7.peg

6. imidazoleglycerol-phosphate dehydratase, EC 4.2.1.19
   D-erythro-1-(Imidazol-4-yl)glycerol 3-phosphate -> H2O + 3-(Imidazol-4-yl)-2-oxopropyl phosphate  (cytosol)
   Genes: 1158478.3.1767_8.peg

7. Histidinol-phosphate aminotransferase (EC 2.6.1.9)
   2-Oxoglutarate + L-Histidinol phosphate <-> L-glutamate + 3-(Imidazol-4-yl)-2-oxopropyl phosphate  (cytosol)
   Genes: U7A_RS16460 and U7A_RS12850

8. histidinol-phosphatase, EC 3.1.3.15
   H2O + L-Histidinol phosphate -> L-Histidinol + phosphate  (cytosol)

9. histidinol dehydrogenase, EC 1.1.1.23
   H2O + L-Histidinol + 2 NAD+ -> 3 H+ + L-histidine + 2 NADH  (cytosol)
   Genes: 1158478.3.1769_15.peg

10. Histidase, EC 4.3.1.3
   L-histidine -> Ammonium + Urocanate  (cytosol)
   Genes: U7A_RS13065

11. Urocanase, EC 4.2.1.49
   H2O + Urocanate -> 4-Imidazolone-5-propanoate  (cytosol)
   Genes: U7A_RS11150

12. Imidazolonepropionase, EC 3.5.2.7
   4-Imidazolone-5-propanoate + H2O -> N-Formimidoyl-L-glutamate + H+  (cytosol)
   Genes: U7A_RS11145

13. formimidoylglutamase, EC 3.5.3.8
   N-Formimidoyl-L-glutamate + H2O + H+ -> Formamide + L-glutamate  (cytosol)
   Genes: U7A_RS11165

14. L-histidinol:NAD+ oxidoreductase
   L-Histidinol + NAD+ <-> H+ + L-Histidinal + NADH  (cytosol)
   Genes: U7A_RS12855

15. L-histidinal:NAD+ oxidoreductase
   H2O + L-Histidinal + NAD+ -> 2 H+ + L-histidine + NADH  (cytosol)
   Genes: U7A_RS12855

16. Imidazole Acetaldeyde Dehydrogenase, EC 1.2.1.3
   H2O + imidazole-4-acetaldehyde + NAD+ -> 2 H+ + imidazol-4-ylacetate + NADH  (cytosol)
   Genes: U7A_RS09220 or U7A_RS10125

17. iad[c] amidohydrolase, EC 3.5.1.4
   H2O + Indole-3-acetamide -> indole-3-acetate + Ammonium  (cytosol)
   Genes: U7A_RS09670